# Cardiolipin Biosynthesis CL(18:1(9Z)/18:4(6Z,9Z,12Z,15Z)/16:0/18:4(6Z,9Z,12Z,15Z)) (SMP0292406)

Organism: Mus musculus
Category: Metabolite Pathway / Metabolic

## Reactions among these elements
1. Dihydroxyacetone phosphate + NADH => Glycerol 3-phosphate + NAD; enzyme: Glycerol-3-phosphate dehydrogenase [NAD(+)], cytoplasmic (Gpd1)
2. Oleoyl-CoA + Glycerol 3-phosphate => Coenzyme A + LysoPA(18:1(9Z)/0:0); enzyme: Glycerol-3-phosphate acyltransferase (Gpam), glycerol-3-phosphate acyltransferase
3. LysoPA(18:1(9Z)/0:0) + Stearidonoyl-CoA => Coenzyme A + PA(18:1(9Z)/18:4(6Z,9Z,12Z,15Z)); enzyme: 1-Acyl-sn-glycerol-3-phosphate acyltransferase epsilon

## Proteins
Glycerol-3-phosphate dehydrogenase [NAD(+)], cytoplasmic (Gpd1, P13707); Glycerol-3-phosphate dehydrogenase [NAD(+)], cytoplasmic (Gpd1, Q5DTS5); 1-Acyl-sn-glycerol-3-phosphate acyltransferase epsilon (Agpat5, Q9D1E8); 1-acyl-sn-glycerol-3-phosphate acyltransferase epsilon (Agpat5, Q8CGN6); Phosphatidate cytidylyltransferase 2 (Cds2, Q99L43); Phosphatidate cytidylyltransferase 2 (Cds2, Q6NSU1); CDP-diacylglycerol--glycerol-3-phosphate 3-phosphatidyltransferase, mitochondrial (Pgs1, Q8BHF7); CDP-diacylglycerol--glycerol-3-phosphate 3-phosphatidyltransferase, mitochondrial (Pgs1, Q8R4R7); Phosphatidylglycerophosphatase and protein-tyrosine phosphatase 1 (Ptpmt1, Q66GT5); Phosphatidylglycerophosphatase and protein-tyrosine phosphatase 1 (Ptpmt1, Q9D622); Glycerol-3-phosphate acyltransferase; Cardiolipin synthase

## Genes in the diagram
Gpam, Crls1

## Metabolites
Coenzyme A; Cytidine monophosphate; Cytidine triphosphate; Dihydroxyacetone phosphate; Glycerol 3-phosphate; Hydrogen Ion; LysoPA(18:1(9Z)/0:0); NAD; NADH; Oleoyl-CoA; PA(18:1(9Z)/18:4(6Z,9Z,12Z,15Z)); PG(16:0/16:0); Phosphate; Pyrophosphate; Stearidonoyl-CoA; Water

## Summary
Cardiolipin (CL) is an important component of the inner mitochondrial membrane where it constitutes about 20% of the total lipid composition. It is essential for the optimal function of numerous enzymes that are involved in mitochondrial energy metabolism (Wikipedia). Cardiolipin biosynthesis occurs mainly in the mitochondria, but there also exists an alternative synthesis route for CDP-diacylglycerol that takes place in the endoplasmic reticulum. This second route may supplement this pathway. All membrane-localized enzymes are coloured dark green in the image. First, dihydroxyacetone phosphate (or glycerone phosphate) from glycolysis is used by the cytosolic enzyme glycerol-3-phosphate dehydrogenase [NAD(+)] to synthesize sn-glycerol 3-phosphate. Second, the mitochondrial outer membrane enzyme glycerol-3-phosphate acyltransferase esterifies an acyl-group to the sn-1 position of sn-glycerol 3-phosphate to form 1-acyl-sn-glycerol 3-phosphate (lysophosphatidic acid or LPA). Third, the enzyme 1-acyl-sn-glycerol-3-phosphate acyltransferase converts LPA into phosphatidic acid (PA or 1,2-diacyl-sn-glycerol 3-phosphate) by esterifying an acyl-group to the sn-2 position of the glycerol backbone. PA is then transferred to the inner mitochondrial membrane to continue cardiolipin synthesis. Fourth, magnesium-dependent phosphatidate cytidylyltransferase catalyzes the conversion of PA into CDP-diacylglycerol. Fifth, CDP-diacylglycerol--glycerol-3-phosphate 3-phosphatidyltransferase synthesizes phosphatidylglycerophosphate (PGP). Sixth, phosphatidylglycerophosphatase and protein-tyrosine phosphatase dephosphorylates PGP to form phosphatidylglycerol (PG). Last, cardiolipin synthase catalyzes the synthesis of cardiolipin by transferring a phosphatidyl group from a second CDP-diacylglycerol to PG. It requires a divalent metal cation cofactor.

## References
PMID 3027100, PMID 3755721, PMID 3015943, PMID 1721057, PMID 16682971, PMID 16141072